# Metabolic pathways - Eremothecium cymbalariae (part 4 of 7)
KEGG pathway erc01100
Organism: Eremothecium cymbalariae (Eukaryotes > Fungi > Ascomycetes > Saccharomycetes)
Derived from the reference map by orthology, which does not show that the pathway is active here.
Only part of this genome's gene assignments is listed here.

## Tetrahydrofolate biosynthesis, GTP => THF (module M00126, partly present)
Step 2: Formamidopyrimidine nucleoside triphosphate <=> 2,5-Diaminopyrimidine nucleoside triphosphate. Formamidopyrimidine nucleoside triphosphate + H2O <=> 2,5-Diaminopyrimidine nucleoside triphosphate + Formate (R05046, EC 3.5.4.16). Catalysed by GTP cyclohydrolase IA: Ecym_4772.
Step 3: 2,5-Diaminopyrimidine nucleoside triphosphate <=> 2,5-Diamino-6-(5'-triphosphoryl-3',4'-trihydroxy-2'-oxopentyl)-amino-4-oxopyrimidine (R05048, EC 3.5.4.16). Catalysed by GTP cyclohydrolase IA: Ecym_4772.
Step 4: 2,5-Diamino-6-(5'-triphosphoryl-3',4'-trihydroxy-2'-oxopentyl)-amino-4-oxopyrimidine <=> 7,8-Dihydroneopterin 3'-triphosphate. 7,8-Dihydroneopterin 3'-triphosphate + H2O <=> 2,5-Diamino-6-(5'-triphosphoryl-3',4'-trihydroxy-2'-oxopentyl)-amino-4-oxopyrimidine (R04639, EC 3.5.4.16). Catalysed by GTP cyclohydrolase IA: Ecym_4772.
Step 5: 7,8-Dihydroneopterin 3'-triphosphate <=> Dihydroneopterin phosphate. Reaction R04638.
Step 6: Dihydroneopterin phosphate <=> 7,8-Dihydroneopterin. Reaction R04621.
Alternative to steps 5-6: 7,8-Dihydroneopterin 3'-triphosphate <=> 7,8-Dihydroneopterin. 7,8-Dihydroneopterin 3'-triphosphate + 3 H2O <=> 7,8-Dihydroneopterin + 3 Orthophosphate (R04620, EC 3.1.3.1). Catalysed by alkaline phosphatase: Ecym_2551.
Step 7: 7,8-Dihydroneopterin <=> 6-(Hydroxymethyl)-7,8-dihydropterin. 7,8-Dihydroneopterin <=> Glycolaldehyde + 6-(Hydroxymethyl)-7,8-dihydropterin (R03504, EC 4.1.2.25). Catalysed by dihydroneopterin aldolase / 2-amino-4-hydroxy-6-hydroxymethyldihydropteridine diphosphokinase / dihydropteroate synthase: Ecym_1119.
Step 8: 6-(Hydroxymethyl)-7,8-dihydropterin <=> 6-Hydroxymethyl-7,8-dihydropterin diphosphate. ATP + 6-(Hydroxymethyl)-7,8-dihydropterin <=> AMP + 6-Hydroxymethyl-7,8-dihydropterin diphosphate (R03503, EC 2.7.6.3). Catalysed by dihydroneopterin aldolase / 2-amino-4-hydroxy-6-hydroxymethyldihydropteridine diphosphokinase / dihydropteroate synthase: Ecym_1119.
Step 9: From the product of step 7: 6-(Hydroxymethyl)-7,8-dihydropterin <=> Dihydropteroate. 6-(Hydroxymethyl)-7,8-dihydropterin + 4-Aminobenzoate <=> Dihydropteroate + H2O (R03066, EC 2.5.1.15). Catalysed by dihydroneopterin aldolase / 2-amino-4-hydroxy-6-hydroxymethyldihydropteridine diphosphokinase / dihydropteroate synthase: Ecym_1119.
Step 10: From the product of step 8: 6-Hydroxymethyl-7,8-dihydropterin diphosphate <=> Dihydropteroate. 6-Hydroxymethyl-7,8-dihydropterin diphosphate + 4-Aminobenzoate <=> Diphosphate + Dihydropteroate (R03067, EC 2.5.1.15). Catalysed by dihydroneopterin aldolase / 2-amino-4-hydroxy-6-hydroxymethyldihydropteridine diphosphokinase / dihydropteroate synthase: Ecym_1119.
Step 11: Dihydropteroate <=> Dihydrofolate. ATP + Dihydropteroate + L-Glutamate <=> ADP + Orthophosphate + Dihydrofolate (R02237, EC 6.3.2.12, 6.3.2.17). Catalysed by folylpolyglutamate synthase: Ecym_2404; dihydrofolate synthase: Ecym_6102.
Step 12: Dihydrofolate <=> Tetrahydrofolate. Tetrahydrofolate + NAD+ <=> Dihydrofolate + NADH + H+ (R00936, EC 1.5.1.3). Catalysed by dihydrofolate reductase: Ecym_2414. Alternatively: Tetrahydrofolate + NADP+ <=> Dihydrofolate + NADPH + H+ (R00939, EC 1.5.1.3). Catalysed by dihydrofolate reductase: Ecym_2414.

## GPI-anchor biosynthesis, core oligosaccharide (module M00065, partly present)
Step 1: 1-Phosphatidyl-D-myo-inositol <=> (GlcNAc)1 (Ino-P)1. UDP-N-acetyl-D-glucosamine + 1-Phosphatidyl-D-myo-inositol <=> UDP + G00143 (R05916, EC 2.4.1.198). Catalysed by phosphatidylinositol N-acetylglucosaminyltransferase subunit A: Ecym_2369; phosphatidylinositol N-acetylglucosaminyltransferase subunit H: Ecym_3319; phosphatidylinositol N-acetylglucosaminyltransferase subunit C: Ecym_7039; phosphatidylinositol N-acetylglucosaminyltransferase subunit Q: Ecym_2086; phosphatidylinositol N-acetylglucosaminyltransferase subunit P: Ecym_4084.
Step 2: (GlcNAc)1 (Ino-P)1 <=> (GlcN)1 (Ino-P)1. G00143 + H2O <=> G00144 + Acetate (R05917, EC 3.5.1.89). Catalysed by N-acetylglucosaminylphosphatidylinositol deacetylase: Ecym_4617.
Step 3: (GlcN)1 (Ino-P)1 <=> (GlcN)1 (Ino(acyl)-P)1. G00144 + Palmitoyl-CoA <=> G00145 + CoA (R05918, EC 2.3.-.-). Catalysed by glucosaminylphosphatidylinositol acyltransferase: Ecym_6342.
Step 4: (GlcN)1 (Ino(acyl)-P)1 <=> (GlcN)1 (Ino(acyl)-P)1 (Man)1. Dolichyl phosphate D-mannose + G00145 <=> Dolichyl phosphate + G00146 (R05919, EC 2.4.1.-). Catalysed by GPI mannosyltransferase 1 subunit M: Ecym_8267; GPI mannosyltransferase 1 subunit X: Ecym_1020.
Step 5: (GlcN)1 (Ino(acyl)-P)1 (Man)1 <=> (GlcN)1 (Ino(acyl)-P)1 (Man)2. G00146 + Dolichyl phosphate D-mannose <=> G13128 + Dolichyl phosphate (R12350, EC 2.4.1.-). Catalysed by GPI mannosyltransferase 2: Ecym_5301; GPI mannosyltransferase 2 subunit PGA1: Ecym_6389.
Step 6: (GlcN)1 (Ino(acyl)-P)1 (Man)2 <=> (GlcN)1 (Ino(acyl)-P)1 (Man)2 (EtN)1 (P)1. G13128 + Phosphatidylethanolamine <=> G00148 + 1,2-Diacyl-sn-glycerol (R12351, EC 2.7.-.-). Catalysed by GPI ethanolamine phosphate transferase 1: Ecym_8094.
Step 7: (GlcN)1 (Ino(acyl)-P)1 (Man)2 (EtN)1 (P)1 <=> (GlcN)1 (Ino(acyl)-P)1 (Man)3 (EtN)1 (P)1. Dolichyl phosphate D-mannose + G00148 <=> Dolichyl phosphate + G00149 (R05922, EC 2.4.1.-). Catalysed by GPI mannosyltransferase 3: Ecym_3374.
Step 8: (GlcN)1 (Ino(acyl)-P)1 (Man)3 (EtN)1 (P)1 <=> (GlcN)1 (Ino(acyl)-P)1 (Man)3 (EtN)2 (P)2. Phosphatidylethanolamine + G00149 <=> 1,2-Diacyl-sn-glycerol + G13044 (R08107, EC 2.7.-.-). Catalysed by GPI ethanolamine phosphate transferase 2/3 subunit F: Ecym_3198; GPI ethanolamine phosphate transferase 3 subunit O: Ecym_5559.
Step 9: (GlcN)1 (Ino(acyl)-P)1 (Man)3 (EtN)2 (P)2 <=> (GlcN)1 (Ino(acyl)-P)1 (Man)3 (EtN)3 (P)3. Phosphatidylethanolamine + G13044 <=> 1,2-Diacyl-sn-glycerol + G13152 (R12702, EC 2.7.-.-). Catalysed by GPI ethanolamine phosphate transferase 2/3 subunit F: Ecym_3198; ethanolamine phosphate transferase 2 subunit G: Ecym_6288.

## Siroheme biosynthesis, glutamyl-tRNA => siroheme (module M00846, partly present)
Step 1: L-Glutamyl-tRNA(Glu) <=> (S)-4-Amino-5-oxopentanoate. Reaction R04109.
Step 2: (S)-4-Amino-5-oxopentanoate <=> 5-Aminolevulinate. Reaction R02272.
Step 3: 5-Aminolevulinate <=> Porphobilinogen. Reaction R00036 (Ecym_7339), as in step 2 of module M00868.
Step 4: Porphobilinogen <=> Hydroxymethylbilane. Reaction R00084 (Ecym_5122), as in step 3 of module M00868.
Step 5: Hydroxymethylbilane <=> Uroporphyrinogen III. Reaction R03165 (Ecym_6242), as in step 4 of module M00868.
Step 6: Uroporphyrinogen III <=> Precorrin 2. 2 S-Adenosyl-L-methionine + Uroporphyrinogen III <=> 2 S-Adenosyl-L-homocysteine + Precorrin 2 (R03194, EC 2.1.1.107). Catalysed by uroporphyrin-III C-methyltransferase: Ecym_5481.
Step 7: Precorrin 2 <=> Sirohydrochlorin. Precorrin 2 + NAD+ <=> Sirohydrochlorin + NADH + H+ (R03947, EC 1.3.1.76). Catalysed by precorrin-2 dehydrogenase / sirohydrochlorin ferrochelatase: Ecym_3081.
Step 8: Sirohydrochlorin <=> Siroheme. Siroheme + 2 H+ <=> Fe2+ + Sirohydrochlorin (R02864, EC 4.99.1.4). Catalysed by precorrin-2 dehydrogenase / sirohydrochlorin ferrochelatase: Ecym_3081.

## Heme biosynthesis, bacteria, glutamyl-tRNA => coproporphyrin III => heme (module M00926, partly present)
Step 1: L-Glutamyl-tRNA(Glu) <=> (S)-4-Amino-5-oxopentanoate. Reaction R04109.
Step 2: (S)-4-Amino-5-oxopentanoate <=> 5-Aminolevulinate. Reaction R02272.
Step 3: 5-Aminolevulinate <=> Porphobilinogen. Reaction R00036 (Ecym_7339), as in step 2 of module M00868.
Step 4: Porphobilinogen <=> Hydroxymethylbilane. Reaction R00084 (Ecym_5122), as in step 3 of module M00868.
Step 5: Hydroxymethylbilane <=> Uroporphyrinogen III. Reaction R03165 (Ecym_6242), as in step 4 of module M00868.
Step 6: Uroporphyrinogen III <=> Coproporphyrinogen III. Reaction R03197 (Ecym_2676), as in step 5 of module M00868.
Step 7: Coproporphyrinogen III <=> Coproporphyrin III. Coproporphyrinogen III + 3 Oxygen <=> Coproporphyrin III + 3 Hydrogen peroxide (R04178, EC 1.3.3.15). Catalysed by protoporphyrinogen/coproporphyrinogen III oxidase: Ecym_1262.
Step 8: Coproporphyrin III <=> Fe-coproporphyrin III. Fe-coproporphyrin III + 2 H+ <=> Coproporphyrin III + Fe2+ (R11329, EC 4.99.1.9). Catalysed by protoporphyrin/coproporphyrin ferrochelatase: Ecym_3122.
Step 9: Fe-coproporphyrin III <=> Heme. Reaction R11522.

## Coenzyme A biosynthesis, pantothenate => CoA (module M00120, partly present)
Step 1: Pantothenate <=> D-4'-Phosphopantothenate. ATP + Pantothenate <=> ADP + D-4'-Phosphopantothenate (R03018, EC 2.7.1.33). Catalysed by type II pantothenate kinase: Ecym_1024.
Step 2: D-4'-Phosphopantothenate <=> (R)-4'-Phosphopantothenoyl-L-cysteine. ATP + D-4'-Phosphopantothenate + L-Cysteine <=> AMP + Diphosphate + (R)-4'-Phosphopantothenoyl-L-cysteine (R04230, EC 6.3.2.51). Catalysed by phosphopantothenate---cysteine ligase (ATP): Ecym_3343.
Step 3: (R)-4'-Phosphopantothenoyl-L-cysteine <=> Pantetheine 4'-phosphate. Reaction R03269.
Step 4: Pantetheine 4'-phosphate <=> Dephospho-CoA. ATP + Pantetheine 4'-phosphate <=> Diphosphate + Dephospho-CoA (R03035, EC 2.7.7.3). Catalysed by pantetheine-phosphate adenylyltransferase: Ecym_5670.
Step 5: Dephospho-CoA <=> CoA. ATP + Dephospho-CoA <=> ADP + CoA (R00130, EC 2.7.1.24). Catalysed by dephospho-CoA kinase: Ecym_4163.

## beta-Oxidation, peroxisome, VLCFA (module M00861, partly present)
Step 1: (6Z,9Z,12Z,15Z,18Z,21Z)-Tetracosahexaenoyl-CoA => (2E,6Z,9Z,12Z,15Z,18Z,21Z)-Tetracosaheptaenoyl-CoA. (6Z,9Z,12Z,15Z,18Z,21Z)-Tetracosahexaenoyl-CoA + Oxygen <=> (2E,6Z,9Z,12Z,15Z,18Z,21Z)-Tetracosaheptaenoyl-CoA + Hydrogen peroxide (R07934, EC 1.3.3.6). Catalysed by acyl-CoA oxidase: Ecym_1214.
Step 2: (2E,6Z,9Z,12Z,15Z,18Z,21Z)-Tetracosaheptaenoyl-CoA => (3R,6Z,9Z,12Z,15Z,18Z,21Z)-3-Hydroxytetracosahexaenoyl-CoA. Reaction R07935.
Step 3: (3R,6Z,9Z,12Z,15Z,18Z,21Z)-3-Hydroxytetracosahexaenoyl-CoA => (6Z,9Z,12Z,15Z,18Z,21Z)-3-Oxotetracosahexaenoyl-CoA. Reaction R07936.
Step 4: (6Z,9Z,12Z,15Z,18Z,21Z)-3-Oxotetracosahexaenoyl-CoA => (4Z,7Z,10Z,13Z,16Z,19Z)-Docosahexaenoyl-CoA. (4Z,7Z,10Z,13Z,16Z,19Z)-Docosahexaenoyl-CoA + Acetyl-CoA <=> CoA + (6Z,9Z,12Z,15Z,18Z,21Z)-3-Oxotetracosahexaenoyl-CoA (R07937, EC 2.3.1.16). Catalysed by acetyl-CoA acyltransferase 1: Ecym_4003.
Step 5: New starting compound: (6Z,9Z,12Z,15Z,18Z)-Tetracosapentaenoyl-CoA => (2E,6Z,9Z,12Z,15Z,18Z)-Tetracosahexaenoyl-CoA. (6Z,9Z,12Z,15Z,18Z)-Tetracosapentaenoyl-CoA + Oxygen <=> (2E,6Z,9Z,12Z,15Z,18Z)-Tetracosahexaenoyl-CoA + Hydrogen peroxide (R07950, EC 1.3.3.6). Catalysed by acyl-CoA oxidase: Ecym_1214.
Step 6: (2E,6Z,9Z,12Z,15Z,18Z)-Tetracosahexaenoyl-CoA => (3R,6Z,9Z,12Z,15Z,18Z)-3-Hydroxytetracosapentaenoyl-CoA. Reaction R07951.
Step 7: (3R,6Z,9Z,12Z,15Z,18Z)-3-Hydroxytetracosapentaenoyl-CoA => (6Z,9Z,12Z,15Z,18Z)-3-Oxotetracosapentaenoyl-CoA. Reaction R07952.
Step 8: (6Z,9Z,12Z,15Z,18Z)-3-Oxotetracosapentaenoyl-CoA => (4Z,7Z,10Z,13Z,16Z)-Docosapentaenoyl-CoA. (4Z,7Z,10Z,13Z,16Z)-Docosapentaenoyl-CoA + Acetyl-CoA <=> CoA + (6Z,9Z,12Z,15Z,18Z)-3-Oxotetracosapentaenoyl-CoA (R07953, EC 2.3.1.16). Catalysed by acetyl-CoA acyltransferase 1: Ecym_4003.

## Pantothenate biosynthesis, 2-oxoisovalerate/spermine => pantothenate (module M00913, partly present)
Step 1: 3-Methyl-2-oxobutanoic acid <=> 2-Dehydropantoate. 5,10-Methylenetetrahydrofolate + 3-Methyl-2-oxobutanoic acid + H2O <=> Tetrahydrofolate + 2-Dehydropantoate (R01226, EC 2.1.2.11). Catalysed by 3-methyl-2-oxobutanoate hydroxymethyltransferase: Ecym_7075.
Step 2: 2-Dehydropantoate <=> (R)-Pantoate. Reaction R02472.
Step 3: New starting compound: Spermine <=> 3-Aminopropanal. Spermine + Oxygen + H2O <=> Spermidine + 3-Aminopropanal + Hydrogen peroxide (R09076, EC 1.5.3.17). Catalysed by polyamine oxidase: Ecym_4580.
Step 4: 3-Aminopropanal <=> beta-Alanine. 3-Aminopropanal + NAD+ + H2O <=> beta-Alanine + NADH + H+ (R00904, EC 1.2.1.3). Catalysed by aldehyde dehydrogenase (NAD+): Ecym_3381, Ecym_5004.
Step 5: (R)-Pantoate + beta-Alanine <=> Pantothenate. ATP + (R)-Pantoate + beta-Alanine <=> AMP + Diphosphate + Pantothenate (R02473, EC 6.3.2.1). Catalysed by pantoate--beta-alanine ligase: Ecym_4023.

## Ornithine biosynthesis, glutamate => ornithine (module M00028, partly present)
Step 1: L-Glutamate <=> N-Acetyl-L-glutamate. Acetyl-CoA + L-Glutamate <=> CoA + N-Acetyl-L-glutamate (R00259, EC 2.3.1.1). Catalysed by amino-acid N-acetyltransferase: Ecym_6311; glutamate N-acetyltransferase / amino-acid N-acetyltransferase: Ecym_3421.
Step 2: N-Acetyl-L-glutamate <=> N-Acetyl-L-glutamate 5-phosphate. Reaction R02649.
Step 3: N-Acetyl-L-glutamate 5-phosphate <=> N-Acetyl-L-glutamate 5-semialdehyde. Reaction R03443.
Step 4: N-Acetyl-L-glutamate 5-semialdehyde <=> N-Acetylornithine. N-Acetylornithine + 2-Oxoglutarate <=> N-Acetyl-L-glutamate 5-semialdehyde + L-Glutamate (R02283, EC 2.6.1.11). Catalysed by acetylornithine aminotransferase: Ecym_2019.
Step 5: N-Acetylornithine <=> L-Ornithine. N-Acetylornithine + L-Glutamate <=> L-Ornithine + N-Acetyl-L-glutamate (R02282, EC 2.3.1.35). Catalysed by glutamate N-acetyltransferase / amino-acid N-acetyltransferase: Ecym_3421.

## Inositol phosphate metabolism, PI=> PIP2 => Ins(1,4,5)P3 => Ins(1,3,4,5)P4 (module M00130, partly present)
Step 1: 1-Phosphatidyl-D-myo-inositol <=> 1-Phosphatidyl-1D-myo-inositol 4-phosphate. ATP + 1-Phosphatidyl-D-myo-inositol <=> ADP + 1-Phosphatidyl-1D-myo-inositol 4-phosphate (R03361, EC 2.7.1.67). Catalysed by phosphatidylinositol 4-kinase A: Ecym_8369; phosphatidylinositol 4-kinase type 2: Ecym_6349; phosphatidylinositol 4-kinase B: Ecym_1089.
Step 2: 1-Phosphatidyl-1D-myo-inositol 4-phosphate <=> 1-Phosphatidyl-D-myo-inositol 4,5-bisphosphate. ATP + 1-Phosphatidyl-1D-myo-inositol 4-phosphate <=> ADP + 1-Phosphatidyl-D-myo-inositol 4,5-bisphosphate (R03469, EC 2.7.1.68). Catalysed by 1-phosphatidylinositol-4-phosphate 5-kinase: Ecym_4149.
Step 3: 1-Phosphatidyl-D-myo-inositol 4,5-bisphosphate <=> D-myo-Inositol 1,4,5-trisphosphate. 1-Phosphatidyl-D-myo-inositol 4,5-bisphosphate + H2O <=> D-myo-Inositol 1,4,5-trisphosphate + 1,2-Diacyl-sn-glycerol (R03435, EC 3.1.4.11). Catalysed by phosphatidylinositol phospholipase C, delta: Ecym_3005.
Step 4: D-myo-Inositol 1,4,5-trisphosphate <=> 1D-myo-Inositol 1,3,4,5-tetrakisphosphate. Reaction R03433.

## Malonate semialdehyde pathway, propanoyl-CoA => acetyl-CoA (module M00013, partly present)
Step 1: Propanoyl-CoA <=> Propenoyl-CoA. Propanoyl-CoA + Oxygen <=> Propenoyl-CoA + Hydrogen peroxide (R12356, EC 1.3.3.6). Catalysed by acyl-CoA oxidase: Ecym_1214.
Step 2: Propenoyl-CoA <=> 3-Hydroxypropionyl-CoA. 3-Hydroxypropionyl-CoA <=> Propenoyl-CoA + H2O (R03045, EC 4.2.1.-). Catalysed by multifunctional beta-oxidation protein: Ecym_7267.
Step 3: 3-Hydroxypropionyl-CoA <=> 3-Hydroxypropanoate. 3-Hydroxypropanoate + CoA <=> 3-Hydroxypropionyl-CoA + H2O (R03158, EC 3.1.2.4). Catalysed by 3-hydroxyisobutyryl-CoA hydrolase: Ecym_2647.
Step 4: 3-Hydroxypropanoate <=> 3-Oxopropanoate. Reaction R01608.
Step 5: 3-Oxopropanoate <=> Acetyl-CoA. Reaction R00705 or R00706.

## Triacylglycerol biosynthesis (module M00089, partly present)
Step 1: sn-Glycerol 3-phosphate <=> 1-Acyl-sn-glycerol 3-phosphate. sn-Glycerol 3-phosphate + Acyl-CoA <=> 1-Acyl-sn-glycerol 3-phosphate + CoA (R00851, EC 2.3.1.15). Catalysed by glycerol-3-phosphate O-acyltransferase / dihydroxyacetone phosphate acyltransferase: Ecym_1433, Ecym_5484.
Step 2: 1-Acyl-sn-glycerol 3-phosphate <=> Phosphatidate. Phosphatidate + CoA <=> 1-Acyl-sn-glycerol 3-phosphate + Acyl-CoA (R02241, EC 2.3.1.51). Catalysed by lysophosphatidate acyltransferase: Ecym_2773; lysophospholipid acyltransferase: Ecym_3123; TAG lipase / steryl ester hydrolase / phospholipase A2 / LPA acyltransferase: Ecym_4030; 1-acylglycerol-3-phosphate O-acyltransferase: Ecym_4409.
Step 3: Phosphatidate <=> 1,2-Diacyl-sn-glycerol. Phosphatidate + H2O <=> 1,2-Diacyl-sn-glycerol + Orthophosphate (R02239, EC 3.1.3.4). Catalysed by phosphatidate phosphatase LPIN: Ecym_5631.
Step 4: 1,2-Diacyl-sn-glycerol <=> Triacylglycerol. Reaction R02251.

## GPI-anchor remodeling (module M00983, partly present)
Step 1: C22970 <=> C22971. C22970 + H2O <=> C22971 + Hexadecanoic acid (R13398, EC 3.-.-.-). Catalysed by GPI inositol-deacylase: Ecym_1465.
Step 2: C22971 <=> C22963. C22971 + H2O <=> C22963 + Ethanolamine phosphate (R13399, EC 3.1.-.-). Catalysed by ethanolamine phosphate phosphodiesterase: Ecym_4184.
Step 3: C22963 <=> C22964. C22963 + H2O <=> C22964 + Unsaturated fatty acid (R13394, EC 3.1.1.-). Catalysed by post-GPI attachment to proteins factor 3: Ecym_1077.
Step 4: C22964 <=> C22965. Reaction R13396.

## Glutathione biosynthesis, glutamate => glutathione (module M00118, partly present)
Step 1: L-Glutamate <=> gamma-L-Glutamyl-L-cysteine. ATP + L-Glutamate + L-Cysteine <=> ADP + Orthophosphate + gamma-L-Glutamyl-L-cysteine (R00894, EC 6.3.2.2). Catalysed by glutamate---cysteine ligase catalytic subunit: Ecym_6350.
Step 2: gamma-L-Glutamyl-L-cysteine <=> Glutathione. ATP + gamma-L-Glutamyl-L-cysteine + Glycine <=> ADP + Orthophosphate + Glutathione (R00497, EC 6.3.2.3). Catalysed by glutathione synthase: Ecym_2643.

## Acylglycerol degradation (module M00098, partly present)
Step 1: Triacylglycerol <=> 1,2-Diacyl-sn-glycerol. Triacylglycerol + H2O <=> 1,2-Diacyl-sn-glycerol + Fatty acid (R02250, EC 3.1.1.3). Catalysed by triacylglycerol lipase: Ecym_1122; TAG lipase / steryl ester hydrolase / phospholipase A2 / LPA acyltransferase: Ecym_4030; TAG lipase / lysophosphatidylethanolamine acyltransferase: Ecym_5651; lipase ATG15: Ecym_2493.
Step 2: 1,2-Diacyl-sn-glycerol <=> 1-Acylglycerol. 1,2-Diacyl-sn-glycerol + H2O <=> 1-Acylglycerol + Fatty acid (R02687, EC 3.1.1.3). Catalysed by triacylglycerol lipase: Ecym_1122; TAG lipase / steryl ester hydrolase / phospholipase A2 / LPA acyltransferase: Ecym_4030; TAG lipase / lysophosphatidylethanolamine acyltransferase: Ecym_5651; lipase ATG15: Ecym_2493.
Step 3: 1-Acylglycerol <=> Glycerol. Reaction R01351.

## Further reactions
trans-Hex-2-enoyl-CoA <=> Hexanoyl-CoA. trans-Hex-2-enoyl-CoA + NADPH + H+ <=> Hexanoyl-CoA + NADP+ (R06985, EC 1.3.1.38). Catalysed by mitochondrial enoyl-[acyl-carrier protein] reductase / trans-2-enoyl-CoA reductase: Ecym_3544.
trans-Oct-2-enoyl-CoA <=> Octanoyl-CoA. Octanoyl-CoA + NADP+ <=> trans-Oct-2-enoyl-CoA + NADPH + H+ (R03776, EC 1.3.1.38). Catalysed by mitochondrial enoyl-[acyl-carrier protein] reductase / trans-2-enoyl-CoA reductase: Ecym_3544.
trans-Dec-2-enoyl-CoA <=> Decanoyl-CoA. Decanoyl-CoA + NADP+ <=> trans-Dec-2-enoyl-CoA + NADPH + H+ (R04753, EC 1.3.1.38). Catalysed by mitochondrial enoyl-[acyl-carrier protein] reductase / trans-2-enoyl-CoA reductase: Ecym_3544.
2-trans-Dodecenoyl-CoA <=> Lauroyl-CoA. Lauroyl-CoA + NADP+ <=> 2-trans-Dodecenoyl-CoA + NADPH + H+ (R03856, EC 1.3.1.38). Catalysed by mitochondrial enoyl-[acyl-carrier protein] reductase / trans-2-enoyl-CoA reductase: Ecym_3544.
trans-Tetradec-2-enoyl-CoA <=> Tetradecanoyl-CoA. Tetradecanoyl-CoA + NADP+ <=> trans-Tetradec-2-enoyl-CoA + NADPH + H+ (R03989, EC 1.3.1.38). Catalysed by mitochondrial enoyl-[acyl-carrier protein] reductase / trans-2-enoyl-CoA reductase: Ecym_3544.
trans-Hexadec-2-enoyl-CoA <=> Palmitoyl-CoA. Palmitoyl-CoA + NADP+ <=> trans-Hexadec-2-enoyl-CoA + NADPH + H+ (R01278, EC 1.3.1.38). Catalysed by mitochondrial enoyl-[acyl-carrier protein] reductase / trans-2-enoyl-CoA reductase: Ecym_3544.
Cycloartenol <=> 24-Methylidenecycloartanol. Cycloartenol + S-Adenosyl-L-methionine <=> 24-Methylidenecycloartanol + S-Adenosyl-L-homocysteine (R07481, EC 2.1.1.41). Catalysed by sterol 24-C-methyltransferase: Ecym_4063.
Obtusifoliol <=> 4alpha-Methyl-5alpha-ergosta-8,14,24(28)-trien-3beta-ol. Obtusifoliol + 3 [Reduced NADPH---hemoprotein reductase] + 3 Oxygen <=> 4alpha-Methyl-5alpha-ergosta-8,14,24(28)-trien-3beta-ol + Formate + 3 [Oxidized NADPH---hemoprotein reductase] + 4 H2O (R05731, EC 1.14.14.154). Catalysed by sterol 14alpha-demethylase: Ecym_6045.
4alpha-Methyl-5alpha-ergosta-8,14,24(28)-trien-3beta-ol <=> 4alpha-Methylfecosterol. 4alpha-Methyl-5alpha-ergosta-8,14,24(28)-trien-3beta-ol + NADPH + H+ <=> 4alpha-Methylfecosterol + NADP+ (R07483, EC 1.3.1.70). Catalysed by Delta14-sterol reductase: Ecym_3597.
Delta7-Avenasterol <=> 5-Dehydroavenasterol. Delta7-Avenasterol + 2 Ferrocytochrome b5 + Oxygen + 2 H+ <=> 5-Dehydroavenasterol + 2 Ferricytochrome b5 + 2 H2O (R07486, EC 1.14.19.20). Catalysed by Delta7-sterol 5-desaturase: Ecym_1501.
Lathosterol <=> 7-Dehydrocholesterol. Lathosterol + 2 Ferrocytochrome b5 + Oxygen + 2 H+ <=> 7-Dehydrocholesterol + 2 Ferricytochrome b5 + 2 H2O (R07215, EC 1.14.19.20). Catalysed by Delta7-sterol 5-desaturase: Ecym_1501.
OPC8-CoA <=> trans-2-Enoyl-OPC8-CoA. OPC8-CoA + FAD <=> trans-2-Enoyl-OPC8-CoA + FADH2 (R07888, EC 1.3.3.6). Catalysed by acyl-CoA oxidase: Ecym_1214.
3-Oxo-OPC8-CoA <=> OPC6-CoA. OPC6-CoA + Acetyl-CoA <=> CoA + 3-Oxo-OPC8-CoA (R07891, EC 2.3.1.16). Catalysed by acetyl-CoA acyltransferase 1: Ecym_4003.
OPC6-CoA <=> trans-2-Enoyl-OPC6-CoA. OPC6-CoA + FAD <=> trans-2-Enoyl-OPC6-CoA + FADH2 (R07892, EC 1.3.3.6). Catalysed by acyl-CoA oxidase: Ecym_1214.
3-Oxo-OPC6-CoA <=> OPC4-CoA. OPC4-CoA + Acetyl-CoA <=> CoA + 3-Oxo-OPC6-CoA (R07895, EC 2.3.1.16). Catalysed by acetyl-CoA acyltransferase 1: Ecym_4003.
OPC4-CoA <=> trans-2-Enoyl-OPC4-CoA. OPC4-CoA + FAD <=> trans-2-Enoyl-OPC4-CoA + FADH2 (R07896, EC 1.3.3.6). Catalysed by acyl-CoA oxidase: Ecym_1214.
3-Oxo-OPC4-CoA <=> (+)-7-Isojasmonic acid CoA. (+)-7-Isojasmonic acid CoA + Acetyl-CoA <=> CoA + 3-Oxo-OPC4-CoA (R07899, EC 2.3.1.16). Catalysed by acetyl-CoA acyltransferase 1: Ecym_4003.
Pyruvate <=> Oxaloacetate. ATP + Pyruvate + HCO3- <=> ADP + Orthophosphate + Oxaloacetate (R00344, EC 6.4.1.1). Catalysed by pyruvate carboxylase: Ecym_3071.
D-Erythrose 4-phosphate + Glycerone phosphate <=> Sedoheptulose 1,7-bisphosphate. Sedoheptulose 1,7-bisphosphate <=> Glycerone phosphate + D-Erythrose 4-phosphate (R01829, EC 4.1.2.13). Catalysed by fructose-bisphosphate aldolase, class II: Ecym_4569.
Dolichyl phosphate D-mannose + [Protein]-L-serine <=> (Man)1 (Ser/Thr)1. Dolichyl phosphate D-mannose + [Protein]-L-serine <=> Dolichyl phosphate + G13027 (R07620, EC 2.4.1.109). Catalysed by dolichyl-phosphate-mannose-protein mannosyltransferase: Ecym_3208, Ecym_5145, Ecym_5615, Ecym_7356, Ecym_7372.
5-Oxopentanoate <=> Glutarate. 5-Oxopentanoate + NAD+ + H2O <=> Glutarate + NADH + H+ (R02401, EC 1.2.1.20). Catalysed by succinate-semialdehyde dehydrogenase / glutarate-semialdehyde dehydrogenase: Ecym_5303.
L-Glutamate <=> L-Glutamyl-tRNA(Glu). tRNA(Glu) + L-Glutamate + ATP <=> L-Glutamyl-tRNA(Glu) + Diphosphate + AMP (R05578, EC 6.1.1.17). Catalysed by glutamyl-tRNA synthetase: Ecym_2626.
D-Glycerate <=> 3-Phospho-D-glycerate. ATP + D-Glycerate <=> ADP + 3-Phospho-D-glycerate (R01514, EC 2.7.1.31). Catalysed by D-glycerate 3-kinase: Ecym_7380.
Glycine <=> Ammonia. Glycine + Tetrahydrofolate + NAD+ <=> 5,10-Methylenetetrahydrofolate + Ammonia + CO2 + NADH + H+ (R01221, EC 1.4.1.27). Catalysed by dihydrolipoyl dehydrogenase: Ecym_1455.
Malonyl-[acp] methyl ester <=> 3-Ketoglutaryl-[acp] methyl ester. Malonyl-[acp] methyl ester + Malonyl-[acyl-carrier protein] <=> 3-Ketoglutaryl-[acp] methyl ester + CO2 + Acyl-carrier protein (R10115, EC 2.3.1.179). Catalysed by 3-oxoacyl-[acyl-carrier-protein] synthase II: Ecym_4333.
3-Ketoglutaryl-[acp] methyl ester <=> 3-Hydroxyglutaryl-[acp] methyl ester. 3-Ketoglutaryl-[acp] methyl ester + NADPH + H+ <=> 3-Hydroxyglutaryl-[acp] methyl ester + NADP+ (R10116, EC 1.1.1.100). Catalysed by 3-oxoacyl-[acyl-carrier protein] reductase: Ecym_4561.
Glutaryl-[acp] methyl ester <=> 3-Ketopimeloyl-[acp] methyl ester. Glutaryl-[acp] methyl ester + Malonyl-[acyl-carrier protein] <=> 3-Ketopimeloyl-[acp] methyl ester + CO2 + Acyl-carrier protein (R10119, EC 2.3.1.179). Catalysed by 3-oxoacyl-[acyl-carrier-protein] synthase II: Ecym_4333.
3-Ketopimeloyl-[acp] methyl ester <=> 3-Hydroxypimeloyl-[acp] methyl ester. 3-Ketopimeloyl-[acp] methyl ester + NADPH + H+ <=> 3-Hydroxypimeloyl-[acp] methyl ester + NADP+ (R10120, EC 1.1.1.100). Catalysed by 3-oxoacyl-[acyl-carrier protein] reductase: Ecym_4561.
Guanosine <=> alpha-D-Ribose 1-phosphate. Guanosine + Orthophosphate <=> Guanine + alpha-D-Ribose 1-phosphate (R02147, EC 2.4.2.1). Catalysed by purine-nucleoside phosphorylase: Ecym_4645.
5-Methoxy-2-methyl-3-(all-trans-polyprenyl)benzene-1,4-diol <=> 3-Demethylubiquinol. 5-Methoxy-2-methyl-3-(all-trans-polyprenyl)benzene-1,4-diol + Reduced acceptor + Oxygen <=> 3-Demethylubiquinol + Acceptor + H2O (R12067, EC 1.14.99.60). Catalysed by 3-demethoxyubiquinol 3-hydroxylase: Ecym_4516.
D-Glucuronate <=> L-Gulonate. L-Gulonate + NADP+ <=> D-Glucuronate + NADPH + H+ (R01481, EC 1.1.1.2). Catalysed by alcohol dehydrogenase (NADP+): Ecym_1093.
3,4-Dihydroxy-L-phenylalanine <=> 4,5-seco-Dopa. 3,4-Dihydroxy-L-phenylalanine + Oxygen <=> 4,5-seco-Dopa (R08836, EC 1.13.11.-). Catalysed by 4,5-DOPA dioxygenase extradiol: Ecym_4119.
2-Methylcitrate <=> (Z)-But-2-ene-1,2,3-tricarboxylate. 2-Methylcitrate <=> (Z)-But-2-ene-1,2,3-tricarboxylate + H2O (R04424, EC 4.2.1.79). Catalysed by 2-methylcitrate dehydratase: Ecym_7330.
(2S,3R)-3-Hydroxybutane-1,2,3-tricarboxylate <=> Succinate. (2S,3R)-3-Hydroxybutane-1,2,3-tricarboxylate <=> Pyruvate + Succinate (R00409, EC 4.1.3.30). Catalysed by isocitrate/methylisocitrate lyase: Ecym_4328.
L-Leucine <=> 4-Methyl-2-oxopentanoate. L-Leucine + 2-Oxoglutarate <=> 4-Methyl-2-oxopentanoate + L-Glutamate (R01090, EC 2.6.1.42). Catalysed by branched-chain amino acid aminotransferase: Ecym_7478.
3-Methylbutanoyl-CoA <=> 3-Methylcrotonyl-CoA. 3-Methylbutanoyl-CoA + FAD <=> 3-Methylcrotonyl-CoA + FADH2 (R04095, EC 1.3.8.7). Catalysed by acyl-CoA dehydrogenase: Ecym_5214.
D-Fructose 6-phosphate <=> D-Mannose 6-phosphate. D-Mannose 6-phosphate <=> D-Fructose 6-phosphate (R00772, EC 5.3.1.8). Catalysed by mannose-6-phosphate isomerase: Ecym_4481.
Oxaloacetate <=> L-Aspartate. L-Aspartate + 2-Oxoglutarate <=> Oxaloacetate + L-Glutamate (R00355, EC 2.6.1.1). Catalysed by aspartate aminotransferase, cytoplasmic: Ecym_6087; aspartate aminotransferase, mitochondrial: Ecym_7397.
Pyruvate <=> L-Alanine. L-Alanine + 2-Oxoglutarate <=> Pyruvate + L-Glutamate (R00258, EC 2.6.1.2). Catalysed by alanine transaminase: Ecym_4307.
Phosphoenolpyruvate + D-Erythrose 4-phosphate <=> 2-Dehydro-3-deoxy-D-arabino-heptonate 7-phosphate. Phosphoenolpyruvate + D-Erythrose 4-phosphate + H2O <=> 2-Dehydro-3-deoxy-D-arabino-heptonate 7-phosphate + Orthophosphate (R01826, EC 2.5.1.54). Catalysed by 3-deoxy-7-phosphoheptulonate synthase: Ecym_2249, Ecym_5127.
5-O-(1-Carboxyvinyl)-3-phosphoshikimate <=> Chorismate. 5-O-(1-Carboxyvinyl)-3-phosphoshikimate <=> Chorismate + Orthophosphate (R01714, EC 4.2.3.5). Catalysed by chorismate synthase: Ecym_3367.
Acetate <=> Acetyl-CoA. ATP + Acetate + CoA <=> AMP + Diphosphate + Acetyl-CoA (R00235, EC 6.2.1.1). Catalysed by acetyl-CoA synthetase: Ecym_4207, Ecym_5013.
2-Oxo-3-hydroxy-4-phosphobutanoate <=> O-Phospho-4-hydroxy-L-threonine. O-Phospho-4-hydroxy-L-threonine + 2-Oxoglutarate <=> 2-Oxo-3-hydroxy-4-phosphobutanoate + L-Glutamate (R05085, EC 2.6.1.52). Catalysed by phosphoserine aminotransferase: Ecym_3103.
Pyridoxine phosphate <=> Pyridoxal phosphate. Pyridoxine phosphate + Oxygen <=> Hydrogen peroxide + Pyridoxal phosphate (R00278, EC 1.4.3.5). Catalysed by pyridoxamine 5'-phosphate oxidase: Ecym_6030.
AMP <=> IMP. AMP + H2O <=> IMP + Ammonia (R00181, EC 3.5.4.6). Catalysed by AMP deaminase: Ecym_4113.
IMP <=> Inosine. IMP + H2O <=> Inosine + Orthophosphate (R01126, EC 3.1.3.99, 3.1.3.-). Catalysed by IMP and pyridine-specific 5'-nucleotidase: Ecym_5451.
Inosine <=> Hypoxanthine. Inosine + Orthophosphate <=> Hypoxanthine + alpha-D-Ribose 1-phosphate (R01863, EC 2.4.2.1). Catalysed by purine-nucleoside phosphorylase: Ecym_4645.
2-trans,6-trans-Farnesal <=> Farnesoic acid. 2-trans,6-trans-Farnesal + NAD+ + H2O <=> Farnesoic acid + NADH + H+ (R08146, EC 1.2.1.3). Catalysed by aldehyde dehydrogenase (NAD+): Ecym_3381, Ecym_5004.
(S)-Allantoin <=> Allantoate. (S)-Allantoin + H2O <=> Allantoate (R02425, EC 3.5.2.5). Catalysed by allantoinase: Ecym_5256.
Allantoate <=> Urea. Allantoate + H2O <=> (S)-Ureidoglycolate + Urea (R02422, EC 3.5.3.4). Catalysed by allantoicase: Ecym_1126.
L-Threonine <=> 2-Oxobutanoate. L-Threonine <=> 2-Oxobutanoate + Ammonia (R00996, EC 4.3.1.19). Catalysed by threonine dehydratase: Ecym_4708; L-serine/L-threonine ammonia-lyase: Ecym_1006.
